MetaCyc:allantoin degradation to ureidoglycolate II (ammonia producing) in an organism or community that the file does not name
Subsystem of Model Exported from COBRA Toolbox (emilpaulitz/PCM), a genome-scale metabolic model of an organism or community that the file does not name. It holds 3 reactions and 5 genes.

reaction | equation | compartment | EC | gene rule | PMID
R02425: (S)-allantoin amidohydrolase | H2O, water + (S)-Allantoin → Allantoate | chloroplast | 3.5.2.5 | Potri.004G041800 or Potri.011G051100 | -
R02423: allantoate amidinohydrolase (decarboxylating) | H2O, water + H+, proton + Allantoate → CO2, carbon dioxide + Ammonia + (S)-Ureidoglycine | chloroplast | 3.5.3.9 | Potri.001G160100 | -
R05554: ureidoglycine aminohydrolase; | H2O, water + H+, proton + (S)-Ureidoglycine → Ammonia + (S)-Ureidoglycolate | chloroplast | 3.5.3.26 | Potri.001G150800 or Potri.003G083600 | -